One subsystem of Path2Models BMID000000141031, a genome-scale metabolic model of Bacillus thuringiensis serovar chinensis CT-43: 31 reactions and 23 genes.
The model assigns no subsystems; reactions are grouped by the KEGG pathway of their KEGG reaction, so a group may be only a fragment of its pathway. Arrows are two-way because the pipeline did not curate directions.

1. L-serine hydro-lyase [adding 1-C-(indol-3-yl)glycerol 3-phosphate; L-tryptophan and glyceraldehyde-3-phosphate-forming], EC 4.2.1.20
   H2O + D-glyceraldehyde 3-phosphate + L-tryptophan zwitterion <=> L-serine + (1S,2R)-1-C-(indol-3-yl)glycerol 3-phosphate(2-)  (intracellular)
   Genes: CT43_CH1175 or CT43_CH1176

2. (1S,2R)-1-C-(indol-3-yl)glycerol 3-phosphate D-glyceraldehyde-3-phosphate-lyase, EC 4.1.2.8, 4.2.1.20
   indole + D-glyceraldehyde 3-phosphate <=> (1S,2R)-1-C-(indol-3-yl)glycerol 3-phosphate(2-)  (intracellular)
   Genes: CT43_CH1176

3. 1-(2-Carboxyphenylamino)-1-deoxy-D-ribulose-5-phosphate carboxy-lyase(cyclizing), EC 4.1.1.48
   H(+) + 1-(2-carboxylatophenylamino)-1-deoxy-D-ribulose 5-phosphate(3-) <=> CO(2) + H2O + (1S,2R)-1-C-(indol-3-yl)glycerol 3-phosphate(2-)  (intracellular)
   Genes: CT43_CH1173

4. prephenate hydro-lyase (decarboxylating; phenylpyruvate-forming), EC 1.3.1.12, 4.2.1.51, 4.2.1.91
   H(+) + prephenate <=> CO(2) + H2O + keto-phenylpyruvate  (intracellular)
   Genes: CT43_CH4449

5. L-arogenate hydro-lyase (decarboxylating; L-phenylalanine-forming), EC 4.2.1.51, 4.2.1.91
   H(+) + L-arogenate(1-) <=> CO(2) + H2O + L-phenylalanine  (intracellular)
   Genes: CT43_CH4449

6. Prephenate:NAD+ oxidoreductase(decarboxylating), EC 1.3.1.12, 1.3.1.43, 1.3.1.52
   prephenate + NAD(+) <=> NADH(2-) + CO(2) + 3-(4-hydroxyphenyl)pyruvate  (intracellular)
   Genes: CT43_CH2942

7. L-tyrosine:2-oxoglutarate aminotransferase, EC 2.6.1.1, 2.6.1.5, 2.6.1.57, 2.6.1.9
   2-oxoglutarate + L-tyrosine zwitterion <=> 3-(4-hydroxyphenyl)pyruvate + L-glutamate  (intracellular)
   Genes: CT43_CH1472 or CT43_CH1445 or CT43_CH2943

8. Prephenate:NADP+ oxidoreductase(decarboxylating), EC 1.3.1.13, 1.3.1.43
   CO(2) + 3-(4-hydroxyphenyl)pyruvate + NADPH <=> NADP(+) + prephenate  (intracellular)
   Genes: CT43_CH2942

9. Shikimate:NADP+ 3-oxidoreductase, EC 1.1.1.25, 1.1.1.282
   H(+) + NADPH + 3-Dehydroshikimate <=> NADP(+) + shikimate  (intracellular)
   Genes: CT43_CH4351 or CT43_P127034

10. ATP:shikimate 3-phosphotransferase, EC 2.7.1.71
   H(+) + 3-phosphoshikimate + ADP <=> ATP + shikimate  (intracellular)
   Genes: CT43_CH4248

11. Shikimate:pyrroloquinoline-quinone 3-oxidoreductase, EC 1.1.5.8, 1.1.99.25
   3-Dehydroshikimate + pyrroloquinoline quinol(3-) <=> pyrroloquinoline quinone + shikimate  (intracellular)
   Genes: CT43_CH4351 or CT43_P127034

12. shikimate:NAD+ 3-oxidoreductase, EC 1.1.1.-, 1.1.1.25, 1.1.1.282
   H(+) + NADH(2-) + 3-Dehydroshikimate <=> shikimate + NAD(+)  (intracellular)
   Genes: CT43_CH4351 or CT43_P127034

13. L-phenylalanine:NAD+ oxidoreductase (deaminating), EC 1.4.1.20, 1.4.1.9
   H2O + NAD(+) + L-phenylalanine <=> H(+) + NADH(2-) + NH4(+) + keto-phenylpyruvate  (intracellular)
   Genes: CT43_CH1445 or CT43_CH1472 or CT43_CH2943

14. chorismate pyruvate-lyase (amino-accepting; anthranilate-forming), EC 4.1.3.27
   H(+) + anthranilate + H2O + pyruvate <=> NH4(+) + chorismate(2-)  (intracellular)
   Genes: CT43_CH1170 or CT43_CH1171

15. 5-O-(1-Carboxyvinyl)-3-phosphoshikimate phosphate-lyase (chorismate-forming), EC 4.2.3.5
   chorismate(2-) + phosphate <=> 5-O-(1-carboxylatovinyl)-3-phosphonatoshikimate  (intracellular)
   Genes: CT43_CH1443 or CT43_CH2944

16. Phosphoenolpyruvate:3-phosphoshikimate 5-O-(1-carboxyvinyl)-transferase, EC 2.5.1.19
   3-phosphoshikimate + phosphoenolpyruvate <=> 5-O-(1-carboxylatovinyl)-3-phosphonatoshikimate + phosphate  (intracellular)
   Genes: CT43_CH2941

17. Chorismate pyruvate-lyase (amino-accepting), EC 4.1.3.27
   H(+) + anthranilate + pyruvate + L-glutamate <=> chorismate(2-) + L-glutamine zwitterion  (intracellular)
   Genes: CT43_CH1170 or CT43_CH1171

18. Chorismate pyruvatemutase, EC 5.4.99.5
   chorismate(2-) <=> prephenate  (intracellular)
   Genes: CT43_CH2945

19. L-Phenylalanine:oxygen oxidoreductase (deaminating), EC 1.4.3.2
   H2O + dioxygen + L-phenylalanine <=> NH4(+) + keto-phenylpyruvate + hydrogen peroxide  (intracellular)
   Genes: CT43_CH1445 or CT43_CH1472 or CT43_CH2943

20. L-Tyrosine:oxygen oxidoreductase (deaminating), EC 1.4.3.2
   H(+) + H2O + dioxygen + L-tyrosine zwitterion <=> H(+) + NH4(+) + 3-(4-hydroxyphenyl)pyruvate + hydrogen peroxide  (intracellular)
   Genes: CT43_CH1445 or CT43_CH1472 or CT43_CH2943

21. L-tyrosine:pyruvate aminotransferase, EC 2.6.1.58
   pyruvate + L-tyrosine zwitterion <=> 3-(4-hydroxyphenyl)pyruvate + L-alanine zwitterion  (intracellular)
   Genes: CT43_CH1445 or CT43_CH1472 or CT43_CH2943

22. L-phenylalanine:pyruvate aminotransferase, EC 2.6.1.58
   pyruvate + L-phenylalanine <=> keto-phenylpyruvate + L-alanine zwitterion  (intracellular)
   Genes: CT43_CH1445 or CT43_CH1472 or CT43_CH2943

23. L-Phenylalanine:2-oxoglutarate aminotransferase, EC 2.6.1.1, 2.6.1.24, 2.6.1.42, 2.6.1.5, 2.6.1.57, 2.6.1.58, 2.6.1.60, 2.6.1.7, 2.6.1.9
   2-oxoglutarate + L-phenylalanine <=> keto-phenylpyruvate + L-glutamate  (intracellular)
   Genes: CT43_CH1445 or CT43_CH2943 or CT43_CH1472

24. L-Phenylalanine,tetrahydrobiopterin:oxygen oxidoreductase (4-hydroxylating), EC 1.14.16.1
   5,6,7,8-tetrahydrobiopterin + dioxygen + L-phenylalanine <=> H2O + D-erythro-7,8-dihydrobiopterin + L-tyrosine zwitterion  (intracellular)
   Genes: CT43_CH4374

25. L-serine hydro-lyase (adding indole; L-tryptophan-forming), EC 4.2.1.122, 4.2.1.20
   H2O + L-tryptophan zwitterion <=> indole + L-serine  (intracellular)
   Genes: CT43_CH1175 or CT43_CH1176

26. Phosphoenolpyruvate:D-erythrose-4-phosphate C-(1-carboxyvinyl)transferase (phosphate hydrolysing, 2-carboxy-2-oxoethyl-forming), EC 2.5.1.54, 4.1.2.15
   H2O + D-erythrose 4-phosphate(2-) + phosphoenolpyruvate <=> 7-phospho-2-dehydro-3-deoxy-D-arabino-heptonate + phosphate  (intracellular)
   Genes: CT43_CH2945

27. 2-Dehydro-3-deoxy-D-arabino-heptonate 7-phosphate phosphate-lyase (cyclyzing), EC 4.2.3.4, 4.6.1.3
   (-)-3-dehydroquinate + phosphate <=> 7-phospho-2-dehydro-3-deoxy-D-arabino-heptonate  (intracellular)
   Genes: CT43_CH1444

28. N-(5-Phospho-D-ribosyl)anthranilate:pyrophosphate phosphoribosyl-transferase, EC 2.4.2.18
   anthranilate + 5-phosphoribosyl diphosphate <=> diphosphate(3-) + N-(5-phosphonato-beta-D-ribosyl)anthranilate  (intracellular)
   Genes: CT43_CH1172

29. N-(5-Phospho-beta-D-ribosyl)anthranilate ketol-isomerase, EC 5.3.1.24
   N-(5-phosphonato-beta-D-ribosyl)anthranilate <=> 1-(2-carboxylatophenylamino)-1-deoxy-D-ribulose 5-phosphate(3-)  (intracellular)
   Genes: CT43_CH1174

30. 3-Dehydroquinate hydro-lyase, EC 4.2.1.10
   H2O + 3-Dehydroshikimate <=> (-)-3-dehydroquinate  (intracellular)
   Genes: CT43_CH4213

31. 3-dehydroshikimate hydro-lyase, EC 4.2.1.118
   3-Dehydroshikimate <=> H2O + 3,4-dihydroxybenzoate  (intracellular)
   Genes: CT43_CH1939

Genes: CT43_CH1175, CT43_CH1176, CT43_CH1472, CT43_CH1445, CT43_CH2943, CT43_CH4374, CT43_CH2945, CT43_CH1443, CT43_CH2944, CT43_CH1173, CT43_CH1174, CT43_CH1172, CT43_CH1170, CT43_CH1171, CT43_CH4449, CT43_CH2942, CT43_CH2941, CT43_CH4248, CT43_CH4351, CT43_P127034, CT43_CH4213, CT43_CH1444, CT43_CH1939

Subsystem: Phenylalanine, tyrosine and tryptophan biosynthesis